Metabolic pathways - Geobacillus sp. Y4.1MC1 (part 8 of 8)
KEGG pathway gmc01100
Organism: Geobacillus sp. Y4.1MC1 (Prokaryotes > Bacteria > Bacilli > Geobacillus)
Projected from a reference pathway through KEGG orthologs, so not all of it need apply to this organism.
Only part of this genome's gene assignments is listed here.

## Further reactions
* sn-Glycerol 3-phosphate <=> 1-Acyl-sn-glycerol 3-phosphate. Acyl phosphate + sn-Glycerol 3-phosphate <=> 1-Acyl-sn-glycerol 3-phosphate + Orthophosphate (R12241, EC 2.3.1.275). Catalysed by acyl phosphate:glycerol-3-phosphate acyltransferase: GY4MC1_2032.
* 1,2-Diacyl-sn-glycerol <=> Phosphatidate. ATP + 1,2-Diacyl-sn-glycerol <=> ADP + Phosphatidate (R02240, EC 2.7.1.107). Catalysed by diacylglycerol kinase (ATP): GY4MC1_3420.
* 1,2-Diacyl-sn-glycerol <=> 3-D-Glucosyl-1,2-diacylglycerol. UDP-glucose + 1,2-Diacyl-sn-glycerol <=> UDP + 3-D-Glucosyl-1,2-diacylglycerol (R02689, EC 2.4.1.315). Catalysed by processive 1,2-diacylglycerol beta-glucosyltransferase: GY4MC1_2153, GY4MC1_3597.
* 3-D-Glucosyl-1,2-diacylglycerol <=> Diglucosyldiacylglycerol. 3-D-Glucosyl-1,2-diacylglycerol + UDP-glucose <=> Diglucosyldiacylglycerol + UDP (R04377, EC 2.4.1.315). Catalysed by processive 1,2-diacylglycerol beta-glucosyltransferase: GY4MC1_2153, GY4MC1_3597.
* Diglucosyldiacylglycerol <=> Glycerophosphoglycoglycerolipid. Phosphatidylglycerol + Diglucosyldiacylglycerol <=> 1,2-Diacyl-sn-glycerol + Glycerophosphoglycoglycerolipid (R05081, EC 2.7.8.20). Catalysed by lipoteichoic acid synthase: GY4MC1_0199.
* alpha-Kojibiosyldiacylglycerol <=> Glycerophosphoglycoglycerolipid. Phosphatidylglycerol + alpha-Kojibiosyldiacylglycerol <=> 1,2-Diacyl-sn-glycerol + Glycerophosphoglycoglycerolipid (R10849, EC 2.7.8.20). Catalysed by lipoteichoic acid synthase: GY4MC1_0199.
* N-Acetyl-D-glucosamine 6-phosphate <=> D-Glucosamine 6-phosphate. N-Acetyl-D-glucosamine 6-phosphate + H2O <=> D-Glucosamine 6-phosphate + Acetate (R02059, EC 3.5.1.25). Catalysed by N-acetylglucosamine-6-phosphate deacetylase: GY4MC1_1281.
* N-Acetyl-D-glucosamine 6-phosphate <=> N-Acetylmuramic acid 6-phosphate. (R)-Lactate + N-Acetyl-D-glucosamine 6-phosphate <=> N-Acetylmuramic acid 6-phosphate + H2O (R08555, EC 4.2.1.126). Catalysed by N-acetylmuramic acid 6-phosphate etherase: GY4MC1_2255.
* 3-(Methylthio)propanoate <=> 1,2-Dihydroxy-5-(methylthio)pent-1-en-3-one. 1,2-Dihydroxy-5-(methylthio)pent-1-en-3-one + Oxygen <=> 3-(Methylthio)propanoate + Formate + CO (R07363, EC 1.13.11.53). Catalysed by 1,2-dihydroxy-3-keto-5-methylthiopentene dioxygenase: GY4MC1_2910.
* Lactosylceramide <=> Globotriaosylceramide. H2O + Globotriaosylceramide <=> D-Galactose + Lactosylceramide (R05961, EC 3.2.1.22). Catalysed by alpha-galactosidase: GY4MC1_1408.
* CDP-diacylglycerol <=> Phosphatidylglycerophosphate. CDP-diacylglycerol + sn-Glycerol 3-phosphate <=> CMP + Phosphatidylglycerophosphate (R01801, EC 2.7.8.5). Catalysed by CDP-diacylglycerol---glycerol-3-phosphate 3-phosphatidyltransferase: GY4MC1_2613.
* Phosphatidylglycerophosphate <=> Phosphatidylglycerol. Phosphatidylglycerophosphate + H2O <=> Phosphatidylglycerol + Orthophosphate (R02029, EC 3.1.3.27). Catalysed by phosphatidylglycerophosphatase: GY4MC1_1039.
* D-Glucose 6-phosphate <=> D-Glucose. ATP + D-Glucose <=> ADP + D-Glucose 6-phosphate (R00299, EC 2.7.1.2). Catalysed by glucokinase: GY4MC1_1122.
* D-Glucose 6-phosphate <=> D-Fructose 6-phosphate (R00771, EC 5.3.1.9). Catalysed by glucose-6-phosphate isomerase: GY4MC1_0562, GY4MC1_3102.
* D-Ornithine <=> 5-Amino-2-oxopentanoic acid. D-Ornithine + 2-Oxo acid <=> 5-Amino-2-oxopentanoic acid + D-Amino acid (R02459, EC 2.6.1.21). Catalysed by D-alanine transaminase: GY4MC1_3137.
* Glutathione <=> Cys-Gly. Glutathione + H2O <=> Cys-Gly + L-Glutamate (R00494, EC 3.4.19.13). Catalysed by gamma-glutamyltranspeptidase / glutathione hydrolase: GY4MC1_3675.
* Cys-Gly <=> Glycine + L-Cysteine. Cys-Gly + H2O <=> L-Cysteine + Glycine (R00899, EC 3.4.11.1). Catalysed by leucyl aminopeptidase: GY4MC1_0547.
* Glutathione <=> (5-L-Glutamyl)-L-amino acid. Glutathione + L-Amino acid <=> Cys-Gly + (5-L-Glutamyl)-L-amino acid (R01262, EC 2.3.2.2). Catalysed by gamma-glutamyltranspeptidase / glutathione hydrolase: GY4MC1_3675.
* R-S-Glutathione <=> R-S-Cysteinylglycine. R-S-Glutathione + H2O <=> R-S-Cysteinylglycine + L-Glutamate (R03916, EC 2.3.2.2). Catalysed by gamma-glutamyltranspeptidase / glutathione hydrolase: GY4MC1_3675.
* R-S-Cysteinylglycine <=> S-Substituted L-cysteine. R-S-Cysteinylglycine + H2O <=> S-Substituted L-cysteine + Glycine (R04951, EC 3.4.11.1). Catalysed by leucyl aminopeptidase: GY4MC1_0547.
* Glutathione disulfide <=> Glutathione. Hydrogen peroxide + 2 Glutathione <=> Glutathione disulfide + 2 H2O (R00274, EC 1.11.1.9). Catalysed by glutathione peroxidase: GY4MC1_2001, GY4MC1_2064.
* L-Fuculose 1-phosphate <=> Glycerone phosphate. L-Fuculose 1-phosphate <=> Glycerone phosphate + (S)-Lactaldehyde (R02262, EC 4.1.2.17). Catalysed by L-fuculose-phosphate aldolase: GY4MC1_2533.
* Nitroalkane <=> Nitrite. Ethylnitronate + Oxygen + Reduced FMN <=> Acetaldehyde + Nitrite + FMN + H2O (R00025, EC 1.13.12.16). Catalysed by nitronate monooxygenase: GY4MC1_2190.
* (R)-Malate <=> Pyruvate. (R)-Malate + NAD+ <=> Pyruvate + CO2 + NADH + H+ (R00215, EC 1.1.1.83). Catalysed by tartrate dehydrogenase/decarboxylase / D-malate dehydrogenase: GY4MC1_3777.
* 4-Hydroxy-2-oxoglutarate <=> Glyoxylate. 4-Hydroxy-2-oxoglutarate <=> Pyruvate + Glyoxylate (R00470, EC 4.1.3.42). Catalysed by 2-dehydro-3-deoxyphosphogluconate aldolase / (4S)-4-hydroxy-2-oxoglutarate aldolase: GY4MC1_2136.
* L-Asparagine <=> L-Aspartate. L-Asparagine + H2O <=> L-Aspartate + Ammonia (R00485, EC 3.5.1.1). Catalysed by L-asparaginase: GY4MC1_1321.
* Formamide <=> Ammonia. Formamide + H2O <=> Formate + Ammonia (R00524, EC 3.5.1.49). Catalysed by formamidase: GY4MC1_2460.
* Nitrile <=> Ammonia. Nitrile + 2 H2O <=> Carboxylate + Ammonia (R00540, EC 3.5.5.1). Catalysed by nitrilase: GY4MC1_1997.
* L-Asparagine <=> L-Aspartate. ATP + L-Aspartate + L-Glutamine + H2O <=> AMP + Diphosphate + L-Asparagine + L-Glutamate (R00578, EC 6.3.5.4). Catalysed by asparagine synthase (glutamine-hydrolysing): GY4MC1_0745, GY4MC1_3108.
* ITP <=> IDP. ITP + H2O <=> IDP + Orthophosphate (R00719, EC 3.6.1.73). Catalysed by inosine/xanthosine triphosphatase: GY4MC1_0773.
* ITP <=> IMP. ITP + H2O <=> IMP + Diphosphate (R00720, EC 3.6.1.66). Catalysed by XTP/dITP diphosphohydrolase: GY4MC1_0906.
* ITP <=> IDP. ATP + IDP <=> ADP + ITP (R00722, EC 2.7.4.6). Catalysed by nucleoside-diphosphate kinase: GY4MC1_1351.
* Ethanol <=> Acetaldehyde. Ethanol + NAD+ <=> Acetaldehyde + NADH + H+ (R00754, EC 1.1.1.1). Catalysed by acetaldehyde dehydrogenase / alcohol dehydrogenase: GY4MC1_3793; alcohol dehydrogenase, propanol-preferring: GY4MC1_2900, GY4MC1_3092, GY4MC1_3718.
* Maltose 6'-phosphate <=> D-Glucose 6-phosphate. H2O + Maltose 6'-phosphate <=> D-Glucose + D-Glucose 6-phosphate (R00838, EC 3.2.1.122). Catalysed by maltose-6'-phosphate glucosidase: GY4MC1_3431.
* D-Sorbitol <=> D-Fructose. D-Sorbitol + NAD+ <=> D-Fructose + NADH + H+ (R00875, EC 1.1.1.14). Catalysed by L-iditol 2-dehydrogenase: GY4MC1_2436, GY4MC1_2438.
* D-Ribose <=> D-Ribose 5-phosphate. ATP + D-Ribose <=> ADP + D-Ribose 5-phosphate (R01051, EC 2.7.1.15). Catalysed by ribokinase: GY4MC1_0214.
* ADP-ribose <=> D-Ribose 5-phosphate. ADP-ribose + H2O <=> AMP + D-Ribose 5-phosphate (R01054, EC 3.6.1.13, 3.6.1.-). Catalysed by ADP-ribose diphosphatase: GY4MC1_1237.
* Butanal <=> Butanoyl-CoA. Butanal + CoA + NAD+ <=> Butanoyl-CoA + NADH + H+ (R01172, EC 1.2.1.10). Catalysed by acetaldehyde dehydrogenase (acetylating): GY4MC1_3213; acetaldehyde dehydrogenase / alcohol dehydrogenase: GY4MC1_3793; acetaldehyde dehydrogenase: GY4MC1_1595, GY4MC1_1883.
* Butanoylphosphate <=> Butanoyl-CoA. Butanoyl-CoA + Orthophosphate <=> CoA + Butanoylphosphate (R01174, EC 2.3.1.19). Catalysed by phosphate butyryltransferase: GY4MC1_1195.
* O-Acetyl-L-homoserine <=> L-Homocysteine. O-Acetyl-L-homoserine + Hydrogen sulfide <=> L-Homocysteine + Acetate (R01287, EC 2.5.1.49). Catalysed by O-acetylhomoserine (thiol)-lyase: GY4MC1_3484.
* 2-Oxosuccinamate <=> Oxaloacetate. 2-Oxosuccinamate + H2O <=> Oxaloacetate + Ammonia (R00348, EC 3.5.1.3). Catalysed by omega-amidase: GY4MC1_2915.
* Acyl-[acyl-carrier protein] <=> trans-2,3-Dehydroacyl-[acyl-carrier protein]. Acyl-[acyl-carrier protein] + NADP+ <=> trans-2,3-Dehydroacyl-[acyl-carrier protein] + NADPH + H+ (R01404, EC 1.3.1.10, 1.3.1.104). Catalysed by enoyl-[acyl-carrier protein] reductase I: GY4MC1_3015; enoyl-[acyl-carrier protein] reductase III: GY4MC1_3310.
* D-Xylose <=> D-Xylulose (R01432, EC 5.3.1.5). Catalysed by xylose isomerase: GY4MC1_2184.
* Cob(I)alamin <=> Cobamide coenzyme. ATP + Cob(I)alamin <=> Triphosphate + Cobamide coenzyme (R01492, EC 2.5.1.17). Catalysed by cob(I)alamin adenosyltransferase: GY4MC1_1297; cob(I)alamin adenosyltransferase: GY4MC1_2080.
* Deoxycytidine <=> dCMP. dCMP + H2O <=> Deoxycytidine + Orthophosphate (R01664, EC 3.1.3.5). Catalysed by 5'-nucleotidase: GY4MC1_0513, GY4MC1_2028.
* Deoxycytidine <=> dCMP. ATP + Deoxycytidine <=> ADP + dCMP (R01666, EC 2.7.1.74). Catalysed by deoxyadenosine/deoxycytidine kinase: GY4MC1_0014.
* Butanoylphosphate <=> Butanoic acid. ATP + Butanoic acid <=> ADP + Butanoylphosphate (R01688, EC 2.7.2.7). Catalysed by butyrate kinase: GY4MC1_1197.
* (R)-S-Lactoylglutathione <=> (R)-Lactate. (R)-S-Lactoylglutathione + H2O <=> Glutathione + (R)-Lactate (R01736, EC 3.1.2.6). Catalysed by hydroxyacylglutathione hydrolase: GY4MC1_1126.
* O-Acetyl-L-homoserine <=> L-Homoserine. Acetyl-CoA + L-Homoserine <=> CoA + O-Acetyl-L-homoserine (R01776, EC 2.3.1.31). Catalysed by homoserine O-succinyltransferase/O-acetyltransferase: GY4MC1_2067.
* O-Acetyl-L-homoserine <=> L-Homocysteine. O-Acetyl-L-homoserine + Thiosulfate + Thioredoxin + H+ <=> L-Homocysteine + Sulfite + Thioredoxin disulfide + Acetate (R02026). Catalysed by cystathionine gamma-synthase: GY4MC1_2992; O-acetylhomoserine (thiol)-lyase: GY4MC1_3484.
* Imidazole-4-acetaldehyde <=> Imidazole-4-acetate. Imidazole-4-acetaldehyde + NAD+ + H2O <=> Imidazole-4-acetate + NADH + H+ (R04065, EC 1.2.1.3). Catalysed by aldehyde dehydrogenase (NAD+): GY4MC1_1491, GY4MC1_2949.
* N-Methylhistamine <=> Methylimidazole acetaldehyde. N-Methylhistamine + H2O + Oxygen <=> Methylimidazole acetaldehyde + Ammonia + Hydrogen peroxide (R04674, EC 1.4.3.4). Catalysed by monoamine oxidase: GY4MC1_1417.
* D-Mannitol 1-phosphate <=> D-Fructose 6-phosphate. D-Mannitol 1-phosphate + NAD+ <=> D-Fructose 6-phosphate + NADH + H+ (R00758, EC 1.1.1.17). Catalysed by mannitol-1-phosphate 5-dehydrogenase: GY4MC1_2237.
* (S)-Lactaldehyde <=> Methylglyoxal. (S)-Lactaldehyde + NADP+ <=> Methylglyoxal + NADPH + H+ (R02260, EC 1.1.1.283). Catalysed by methylglyoxal/glyoxal reductase: GY4MC1_3244.
* (S)-Lactaldehyde <=> Methylglyoxal. (S)-Lactaldehyde + NAD+ <=> Methylglyoxal + NADH + H+ (R10715, EC 1.1.1.6). Catalysed by glycerol dehydrogenase: GY4MC1_2951.
* Nicotinamide-beta-riboside <=> Nicotinamide. Nicotinamide-beta-riboside + Orthophosphate <=> Nicotinamide + alpha-D-Ribose 1-phosphate (R02294, EC 2.4.2.1). Catalysed by purine-nucleoside phosphorylase: GY4MC1_1244; purine-nucleoside phosphorylase: GY4MC1_1676.
* Nicotinamide-beta-riboside <=> Nicotinamide D-ribonucleotide. Nicotinamide D-ribonucleotide + H2O <=> Nicotinamide-beta-riboside + Orthophosphate (R02323, EC 3.1.3.5). Catalysed by 5'-nucleotidase: GY4MC1_0513, GY4MC1_2028.
* Nicotinamide D-ribonucleotide <=> NAD+. ATP + Nicotinamide D-ribonucleotide <=> Diphosphate + NAD+ (R00137, EC 2.7.7.18). Catalysed by nicotinate-nucleotide adenylyltransferase: GY4MC1_1043.
* Propane-1,2-diol <=> Propanal. Propane-1,2-diol <=> Propanal + H2O (R02376, EC 4.2.1.28). Catalysed by propanediol dehydratase large subunit: GY4MC1_1861; propanediol dehydratase medium subunit: GY4MC1_1862; propanediol dehydratase small subunit: GY4MC1_1863.
* L-Rhamnose <=> L-Rhamnulose (R02437, EC 5.3.1.14). Catalysed by L-rhamnose isomerase: GY4MC1_3459.
* L-Rhamnulose <=> L-Rhamnulose 1-phosphate. ATP + L-Rhamnulose <=> ADP + L-Rhamnulose 1-phosphate (R03014, EC 2.7.1.5). Catalysed by rhamnulokinase: GY4MC1_2531, GY4MC1_3460.
* L-Rhamnulose 1-phosphate <=> Glycerone phosphate. L-Rhamnulose 1-phosphate <=> Glycerone phosphate + (S)-Lactaldehyde (R02263, EC 4.1.2.19). Catalysed by rhamnulose-1-phosphate aldolase: GY4MC1_3458.
* Deoxycytidine <=> Deoxyuridine. Deoxycytidine + H2O <=> Deoxyuridine + Ammonia (R02485, EC 3.5.4.5). Catalysed by cytidine deaminase: GY4MC1_1076.
* Deoxyuridine <=> dUMP. ATP + Deoxyuridine <=> ADP + dUMP (R02099, EC 2.7.1.21). Catalysed by thymidine kinase: GY4MC1_3723.
* Deoxyuridine <=> dUMP. dUMP + H2O <=> Deoxyuridine + Orthophosphate (R02102, EC 3.1.3.5). Catalysed by 5'-nucleotidase: GY4MC1_0513, GY4MC1_2028.
* Deoxyuridine <=> Uracil. Deoxyuridine + Orthophosphate <=> Uracil + 2-Deoxy-D-ribose 1-phosphate (R02484, EC 2.4.2.2, 2.4.2.1). Catalysed by pyrimidine-nucleoside phosphorylase: GY4MC1_1245; purine-nucleoside phosphorylase: GY4MC1_1244; purine-nucleoside phosphorylase: GY4MC1_1676.
* (R)-S-Lactoylglutathione <=> Methylglyoxal. (R)-S-Lactoylglutathione <=> Glutathione + Methylglyoxal (R02530, EC 4.4.1.5). Catalysed by lactoylglutathione lyase: GY4MC1_2495.
* Mannitol <=> D-Mannitol 1-phosphate. Protein N(pi)-phospho-L-histidine + Mannitol <=> Protein histidine + D-Mannitol 1-phosphate (R02704, EC 2.7.1.197). Catalysed by mannitol PTS system EIIA component: GY4MC1_2238; mannitol PTS system EIICBA or EIICB component: GY4MC1_2240.
* beta-D-Fructose 6-phosphate <=> alpha-D-Glucose 6-phosphate. alpha-D-Glucose 6-phosphate <=> beta-D-Fructose 6-phosphate (R02740, EC 5.3.1.9). Catalysed by glucose-6-phosphate isomerase: GY4MC1_0562, GY4MC1_3102.
* 2-Deoxy-D-ribose 1-phosphate <=> 2-Deoxy-D-ribose 5-phosphate (R02749, EC 5.4.2.7). Catalysed by phosphopentomutase: GY4MC1_1243.
* 2-Deoxy-D-ribose 5-phosphate <=> D-Glyceraldehyde 3-phosphate. 2-Deoxy-D-ribose 5-phosphate <=> D-Glyceraldehyde 3-phosphate + Acetaldehyde (R01066, EC 4.1.2.4). Catalysed by deoxyribose-phosphate aldolase: GY4MC1_1066.
* 2-Deoxy-D-ribose 5-phosphate <=> Deoxyribose. 2-Deoxy-D-ribose 5-phosphate + ADP <=> Deoxyribose + ATP (R02750, EC 2.7.1.15). Catalysed by ribokinase: GY4MC1_0214.
* 3-Oxoacyl-[acyl-carrier protein] <=> (3R)-3-Hydroxyacyl-[acyl-carrier protein]. (3R)-3-Hydroxyacyl-[acyl-carrier protein] + NADP+ <=> 3-Oxoacyl-[acyl-carrier protein] + NADPH + H+ (R02767, EC 1.1.1.100). Catalysed by 3-oxoacyl-[acyl-carrier protein] reductase: GY4MC1_0816, GY4MC1_1790, GY4MC1_2617, GY4MC1_2719, GY4MC1_2872.
* (3R)-3-Hydroxyacyl-[acyl-carrier protein] <=> trans-2,3-Dehydroacyl-[acyl-carrier protein]. (3R)-3-Hydroxyacyl-[acyl-carrier protein] <=> trans-2,3-Dehydroacyl-[acyl-carrier protein] + H2O (R10208, EC 4.2.1.59). Catalysed by 3-hydroxyacyl-[acyl-carrier-protein] dehydratase: GY4MC1_3667.
* UDP-N-acetylmuramoyl-L-alanine <=> UDP-N-acetylmuramoyl-L-alanyl-D-glutamate. ATP + UDP-N-acetylmuramoyl-L-alanine + D-Glutamate <=> ADP + Orthophosphate + UDP-N-acetylmuramoyl-L-alanyl-D-glutamate (R02783, EC 6.3.2.9). Catalysed by UDP-N-acetylmuramoylalanine--D-glutamate ligase: GY4MC1_2778.
* UDP-N-acetylmuramoyl-L-alanyl-gamma-D-glutamyl-L-lysine <=> UDPMurNAc(oyl-L-Ala-D-gamma-Glu-L-Lys-D-Ala-D-Ala). ATP + UDP-N-acetylmuramoyl-L-alanyl-gamma-D-glutamyl-L-lysine + D-Alanyl-D-alanine <=> ADP + Orthophosphate + UDPMurNAc(oyl-L-Ala-D-gamma-Glu-L-Lys-D-Ala-D-Ala) (R04573, EC 6.3.2.10). Catalysed by UDP-N-acetylmuramoyl-tripeptide--D-alanyl-D-alanine ligase: GY4MC1_3595.
* UDPMurNAc(oyl-L-Ala-D-gamma-Glu-L-Lys-D-Ala-D-Ala) <=> MurAc(oyl-L-Ala-D-gamma-Glu-L-Lys-D-Ala-D-Ala)-diphospho-undecaprenol. UDPMurNAc(oyl-L-Ala-D-gamma-Glu-L-Lys-D-Ala-D-Ala) + di-trans,poly-cis-Undecaprenyl phosphate <=> UMP + MurAc(oyl-L-Ala-D-gamma-Glu-L-Lys-D-Ala-D-Ala)-diphospho-undecaprenol (R05629, EC 2.7.8.13). Catalysed by phospho-N-acetylmuramoyl-pentapeptide-transferase: GY4MC1_2779.
* MurAc(oyl-L-Ala-D-gamma-Glu-L-Lys-D-Ala-D-Ala)-diphospho-undecaprenol <=> Undecaprenyl-diphospho-N-acetylmuramoyl-(N-acetylglucosamine)-L-alanyl-gamma-D-glutamyl-L-lysyl-D-alanyl-D-alanine. MurAc(oyl-L-Ala-D-gamma-Glu-L-Lys-D-Ala-D-Ala)-diphospho-undecaprenol + UDP-N-acetyl-alpha-D-glucosamine <=> Undecaprenyl-diphospho-N-acetylmuramoyl-(N-acetylglucosamine)-L-alanyl-gamma-D-glutamyl-L-lysyl-D-alanyl-D-alanine + UDP (R05662, EC 2.4.1.227). Catalysed by UDP-N-acetylglucosamine--N-acetylmuramyl-(pentapeptide) pyrophosphoryl-undecaprenol N-acetylglucosamine transferase: GY4MC1_3600.
* XTP <=> Xanthosine 5'-phosphate. XTP + H2O <=> Xanthosine 5'-phosphate + Diphosphate (R02720, EC 3.6.1.66). Catalysed by XTP/dITP diphosphohydrolase: GY4MC1_0906.
* 5-Hydroxyindoleacetaldehyde <=> Serotonin. Serotonin + H2O + Oxygen <=> 5-Hydroxyindoleacetaldehyde + Ammonia + Hydrogen peroxide (R02908, EC 1.4.3.4). Catalysed by monoamine oxidase: GY4MC1_1417.
* Pantetheine <=> Pantetheine 4'-phosphate. ATP + Pantetheine <=> ADP + Pantetheine 4'-phosphate (R02971, EC 2.7.1.33). Catalysed by type III pantothenate kinase: GY4MC1_0067.
* 3-Mercaptolactate <=> Mercaptopyruvate. 3-Mercaptolactate + NAD+ <=> Mercaptopyruvate + NADH + H+ (R03104, EC 1.1.1.27). Catalysed by L-lactate dehydrogenase: GY4MC1_3298.
* UDP-N-acetylmuramoyl-L-alanine <=> UDP-N-acetylmuramate. ATP + UDP-N-acetylmuramate + L-Alanine <=> ADP + Orthophosphate + UDP-N-acetylmuramoyl-L-alanine (R03193, EC 6.3.2.8). Catalysed by UDP-N-acetylmuramate--alanine ligase: GY4MC1_0778.
* O-Acetyl-L-homoserine <=> L-Cystathionine. O-Acetyl-L-homoserine + L-Cysteine <=> L-Cystathionine + Acetate (R03217, EC 2.5.1.48). Catalysed by cystathionine gamma-synthase: GY4MC1_2992.
* 4-Trimethylammoniobutanal <=> 4-Trimethylammoniobutanoate. 4-Trimethylammoniobutanal + NAD+ + H2O <=> 4-Trimethylammoniobutanoate + NADH + H+ (R03283, EC 1.2.1.3). Catalysed by aldehyde dehydrogenase (NAD+): GY4MC1_1491, GY4MC1_2949.
* 3-Hydroxyphenylacetate <=> 3,4-Dihydroxyphenylacetate. 3-Hydroxyphenylacetate + Oxygen + NADH + H+ <=> 3,4-Dihydroxyphenylacetate + NAD+ + H2O (R03299, EC 1.14.14.9). Catalysed by 4-hydroxyphenylacetate 3-monooxygenase: GY4MC1_0462, GY4MC1_1588; FAD reductase [NAD(P)H]: GY4MC1_3653.
* 2',3'-Cyclic AMP <=> 3'-AMP. 2',3'-Cyclic AMP + H2O <=> 3'-AMP (R03537, EC 3.1.4.16). Catalysed by 2',3'-cyclic-nucleotide 2'-phosphodiesterase: GY4MC1_2603.
* 2',3'-Cyclic UMP <=> 3'-UMP. 2',3'-Cyclic UMP + H2O <=> 3'-UMP (R03538, EC 3.1.4.16). Catalysed by 2',3'-cyclic-nucleotide 2'-phosphodiesterase: GY4MC1_2603.
* Carbamate <=> Carbamoyl phosphate. ATP + Carbamate <=> ADP + Carbamoyl phosphate (R01395, EC 6.3.5.5). Catalysed by carbamoyl-phosphate synthase large subunit: GY4MC1_0354, GY4MC1_2751, GY4MC1_3054; carbamoyl-phosphate synthase small subunit: GY4MC1_2752, GY4MC1_3055.
* D-Allose 6-phosphate <=> D-Allulose 6-phosphate (R09030, EC 5.3.1.6). Catalysed by ribose 5-phosphate isomerase B: GY4MC1_2542, GY4MC1_3710.
* L-Selenocysteine <=> L-Alanine + Hydrogen selenide. L-Selenocysteine + Reduced acceptor <=> Hydrogen selenide + L-Alanine + Acceptor (R03599, EC 4.4.1.16). Catalysed by cysteine desulfurase / selenocysteine lyase: GY4MC1_0508.
* Aminoacetone <=> Methylglyoxal. Aminoacetone + H2O + Oxygen <=> Methylglyoxal + Ammonia + Hydrogen peroxide (R02529, EC 1.4.3.4). Catalysed by monoamine oxidase: GY4MC1_1417.
* Phylloquinone <=> Phylloquinol. Phylloquinone + NADH + H+ <=> Phylloquinol + NAD+ (R03816, EC 1.6.5.2). Catalysed by NAD(P)H dehydrogenase (quinone): GY4MC1_3245; NAD(P)H dehydrogenase (quinone): GY4MC1_2350.
* Glutaminyl-tRNA <=> L-Glutamyl-tRNA(Gln). Glutaminyl-tRNA + L-Glutamate + Orthophosphate + ADP <=> L-Glutamyl-tRNA(Gln) + L-Glutamine + ATP + H2O (R03905, EC 6.3.5.7). Catalysed by aspartyl-tRNA(Asn)/glutamyl-tRNA(Gln) amidotransferase subunit A: GY4MC1_3492; aspartyl-tRNA(Asn)/glutamyl-tRNA(Gln) amidotransferase subunit B: GY4MC1_3491; aspartyl-tRNA(Asn)/glutamyl-tRNA(Gln) amidotransferase subunit C: GY4MC1_3493.
* L-Glutamyl-tRNA(Gln) <=> L-Glutamate. ATP + L-Glutamate + tRNA(Gln) <=> AMP + Diphosphate + L-Glutamyl-tRNA(Gln) (R03651, EC 6.1.1.24). Catalysed by nondiscriminating glutamyl-tRNA synthetase: GY4MC1_0087.
* 2',3'-Cyclic CMP <=> 3'-CMP. 2',3'-Cyclic CMP + H2O <=> 3'-CMP (R03929, EC 3.1.4.16). Catalysed by 2',3'-cyclic-nucleotide 2'-phosphodiesterase: GY4MC1_2603.
* 3-Hydroxyisovaleryl-CoA <=> 3-Methylcrotonyl-CoA. 3-Hydroxyisovaleryl-CoA <=> 3-Methylcrotonyl-CoA + H2O (R04137, EC 4.2.1.17). Catalysed by enoyl-CoA hydratase: GY4MC1_1489.
* alpha-D-Galactosyl-(1->4)-beta-D-galactosyl-(1->4)-beta-D-glucosyl-(1<->1)-ceramide <=> Lactosylceramide. alpha-D-Galactosyl-(1->4)-beta-D-galactosyl-(1->4)-beta-D-glucosyl-(1<->1)-ceramide + H2O <=> D-Galactose + Lactosylceramide (R03618, EC 3.2.1.22). Catalysed by alpha-galactosidase: GY4MC1_1408.
* (2S,3S)-3-Hydroxy-2-methylbutanoyl-CoA <=> 2-Methylbut-2-enoyl-CoA. (2S,3S)-3-Hydroxy-2-methylbutanoyl-CoA <=> 2-Methylbut-2-enoyl-CoA + H2O (R04204, EC 4.2.1.17). Catalysed by enoyl-CoA hydratase: GY4MC1_1489.
* 2-Methylbut-2-enoyl-CoA <=> (S)-2-Methylbutanoyl-CoA. (S)-2-Methylbutanoyl-CoA + Acceptor <=> 2-Methylbut-2-enoyl-CoA + Reduced acceptor (R03172, EC 1.3.8.1, 1.3.8.7). Catalysed by butyryl-CoA dehydrogenase: GY4MC1_3736; acyl-CoA dehydrogenase: GY4MC1_2557, GY4MC1_2869.
* 5-Hydroxyindoleacetaldehyde <=> 5-Hydroxyindoleacetate. 5-Hydroxyindoleacetaldehyde + NAD+ + H2O <=> 5-Hydroxyindoleacetate + H+ + NADH (R04903, EC 1.2.1.3). Catalysed by aldehyde dehydrogenase (NAD+): GY4MC1_1491, GY4MC1_2949.
* 5-Hydroxykynurenamine <=> 4,6-Dihydroxyquinoline. 5-Hydroxykynurenamine + H2O + Oxygen <=> 4,6-Dihydroxyquinoline + Ammonia + Hydrogen peroxide + H2O (R04908, EC 1.4.3.4). Catalysed by monoamine oxidase: GY4MC1_1417.
* L-Selenocysteine <=> L-Selenocystathionine. O-Phosphorylhomoserine + L-Selenocysteine <=> L-Selenocystathionine + Orthophosphate (R04944, EC 2.5.1.48). Catalysed by cystathionine gamma-synthase: GY4MC1_2992.
* L-Selenocystathionine <=> Selenohomocysteine. L-Selenocystathionine + H2O <=> Selenohomocysteine + Ammonia + Pyruvate (R04941, EC 4.4.1.13). Catalysed by cysteine-S-conjugate beta-lyase: GY4MC1_2991; cysteine-S-conjugate beta-lyase: GY4MC1_0555.
* Selenohomocysteine <=> L-Selenomethionine. Selenohomocysteine + 5-Methyltetrahydropteroyltri-L-glutamate <=> L-Selenomethionine + Tetrahydropteroyltri-L-glutamate (R09365, EC 2.1.1.13). Catalysed by 5-methyltetrahydrofolate--homocysteine methyltransferase: GY4MC1_3090; methionine synthase / methylenetetrahydrofolate reductase (NADH): GY4MC1_3089.
* L-Selenomethionine <=> Methaneselenol. L-Selenomethionine + H2O <=> Methaneselenol + Ammonia + 2-Oxobutanoate (R04770, EC 4.4.1.11). Catalysed by methionine-gamma-lyase: GY4MC1_0190, GY4MC1_1463.
* L-Selenomethionine <=> Selenomethionyl-tRNA(Met). ATP + L-Selenomethionine + tRNA(Met) <=> AMP + Diphosphate + Selenomethionyl-tRNA(Met) (R04773, EC 6.1.1.10). Catalysed by methionyl-tRNA synthetase: GY4MC1_0033.
* L-Selenocysteine <=> L-Selenocystathionine. O-Succinyl-L-homoserine + L-Selenocysteine <=> L-Selenocystathionine + Succinate (R04946, EC 2.5.1.48). Catalysed by cystathionine gamma-synthase: GY4MC1_2992.
* 2',3'-Cyclic GMP <=> Guanosine 3'-phosphate. 2',3'-Cyclic GMP + H2O <=> Guanosine 3'-phosphate (R05135, EC 3.1.4.16). Catalysed by 2',3'-cyclic-nucleotide 2'-phosphodiesterase: GY4MC1_2603.
* trans-3-Chloroacrylic acid <=> trans-3-Chloroallyl aldehyde. trans-3-Chloroallyl aldehyde + H2O <=> trans-3-Chloroacrylic acid + 2 H+ (R05237, EC 1.2.1.3). Catalysed by aldehyde dehydrogenase (NAD+): GY4MC1_1491, GY4MC1_2949.
* trans-3-Chloroallyl aldehyde <=> trans-3-Chloro-2-propene-1-ol. trans-3-Chloro-2-propene-1-ol + NAD+ <=> trans-3-Chloroallyl aldehyde + NADH + H+ (R05233, EC 1.1.1.1). Catalysed by acetaldehyde dehydrogenase / alcohol dehydrogenase: GY4MC1_3793; alcohol dehydrogenase, propanol-preferring: GY4MC1_2900, GY4MC1_3092, GY4MC1_3718.
* cis-3-Chloroacrylic acid <=> cis-3-Chloroallyl aldehyde. cis-3-Chloroallyl aldehyde + H2O <=> cis-3-Chloroacrylic acid + 2 H+ (R05238, EC 1.2.1.3). Catalysed by aldehyde dehydrogenase (NAD+): GY4MC1_1491, GY4MC1_2949.
* cis-3-Chloroallyl aldehyde <=> cis-3-Chloro-2-propene-1-ol. cis-3-Chloro-2-propene-1-ol + NAD+ <=> cis-3-Chloroallyl aldehyde + NADH + H+ (R05234, EC 1.1.1.1). Catalysed by acetaldehyde dehydrogenase / alcohol dehydrogenase: GY4MC1_3793; alcohol dehydrogenase, propanol-preferring: GY4MC1_2900, GY4MC1_3092, GY4MC1_3718.
* Chloroacetic acid <=> Chloroacetaldehyde. Chloroacetaldehyde + NAD+ + H2O <=> Chloroacetic acid + NADH + H+ (R05286, EC 1.2.1.3). Catalysed by aldehyde dehydrogenase (NAD+): GY4MC1_1491, GY4MC1_2949.
* 4-Chlorocatechol <=> 5-Chloro-2-hydroxymuconic semialdehyde. 4-Chlorocatechol + Oxygen <=> 5-Chloro-2-hydroxymuconic semialdehyde (R05406, EC 1.13.11.2). Catalysed by catechol 2,3-dioxygenase: GY4MC1_1592; catechol 2,3-dioxygenase: GY4MC1_3207.
* (R,R)-Tartaric acid <=> 2-Hydroxy-3-oxosuccinate. (R,R)-Tartaric acid + NAD+ <=> 2-Hydroxy-3-oxosuccinate + NADH + H+ (R06180, EC 1.1.1.93). Catalysed by tartrate dehydrogenase/decarboxylase / D-malate dehydrogenase: GY4MC1_3777.
* FADH2 <=> FAD. FAD + NADPH + H+ <=> FADH2 + NADP+ (R09520, EC 1.5.1.45). Catalysed by FAD reductase [NAD(P)H]: GY4MC1_3653.
* FADH2 <=> FAD. FADH2 + NAD+ <=> FAD + NADH + H+ (R09748, EC 1.5.1.45). Catalysed by FAD reductase [NAD(P)H]: GY4MC1_3653.
* 1D-chiro-Inositol <=> 1-Keto-D-chiro-inositol. 1D-chiro-Inositol + NAD+ <=> 1-Keto-D-chiro-inositol + NADH + H+ (R09951, EC 1.1.1.369). Catalysed by myo-inositol 2-dehydrogenase / D-chiro-inositol 1-dehydrogenase: GY4MC1_2181.
* 1-Keto-D-chiro-inositol <=> 2,4,6/3,5-Pentahydroxycyclohexanone (R09952, EC 5.3.99.11). Catalysed by 2-keto-myo-inositol isomerase: GY4MC1_2175.
* scyllo-Inositol <=> 2,4,6/3,5-Pentahydroxycyclohexanone. scyllo-Inositol + NAD+ <=> 2,4,6/3,5-Pentahydroxycyclohexanone + NADH + H+ (R09953, EC 1.1.1.370). Catalysed by scyllo-inositol 2-dehydrogenase (NAD+): GY4MC1_2179.
* 2-Furoate <=> 2-Furoyl-CoA. ATP + 2-Furoate + CoA <=> AMP + Diphosphate + 2-Furoyl-CoA (R02986, EC 6.2.1.31). Catalysed by 2-furoate---CoA ligase: GY4MC1_2421.
* 2-Furoyl-CoA <=> S-(5-Hydroxy-2-furoyl)-CoA. 2-Furoyl-CoA + Acceptor + H2O <=> S-(5-Hydroxy-2-furoyl)-CoA + Reduced acceptor (R02987, EC 1.3.99.8). Catalysed by 2-furoyl-CoA dehydrogenase large subunit: GY4MC1_2425; 2-furoyl-CoA dehydrogenase FAD binding subunit: GY4MC1_2423.
* Propane-1,2-diol <=> Hydroxyacetone. Propane-1,2-diol + NAD+ <=> Hydroxyacetone + NADH + H+ (R10717, EC 1.1.1.6). Catalysed by glycerol dehydrogenase: GY4MC1_2951.
* (S)-2-Aminobutanoate <=> 2-Oxobutanoate. (S)-2-Aminobutanoate + 2-Oxoglutarate <=> 2-Oxobutanoate + L-Glutamate (R10991, EC 2.6.1.42). Catalysed by branched-chain amino acid aminotransferase: GY4MC1_0908.
* Isomaltose <=> D-Glucose. Isomaltose + H2O <=> alpha-D-Glucose + D-Glucose (R01718, EC 3.2.1.10). Catalysed by oligo-1,6-glucosidase: GY4MC1_2928, GY4MC1_3237.
* Acyl-[acyl-carrier protein] <=> Acyl phosphate. Acyl-[acyl-carrier protein] + Orthophosphate <=> Acyl phosphate + Acyl-carrier protein (R12240, EC 2.3.1.274). Catalysed by phosphate acyltransferase: GY4MC1_2721.
* Acyl-[acyl-carrier protein] + Malonyl-[acyl-carrier protein] <=> 3-Oxoacyl-[acyl-carrier protein] + CO2 + Acyl-carrier protein (R02768, EC 2.3.1.179). Catalysed by 3-oxoacyl-[acyl-carrier-protein] synthase II: GY4MC1_3044.

## Other genes on the map
* GY4MC1_3700: ATP synthase F1, alpha subunit [K02111; EC 7.1.2.2, 7.2.2.1]
* GY4MC1_3698: ATP synthase F1, beta subunit [K02112; EC 7.1.2.2, 7.2.2.1]
* GY4MC1_3701: ATP synthase F1, delta subunit [K02113]
* GY4MC1_1641: cytochrome c oxidase subunit I [K02274; EC 7.1.1.9]
* GY4MC1_2813: cytochrome c oxidase, subunit I [K02274; EC 7.1.1.9]
* GY4MC1_1642: cytochrome c oxidase subunit II [K02275; EC 7.1.1.9]
* GY4MC1_2814: cytochrome c oxidase, subunit II [K02275; EC 7.1.1.9]
* GY4MC1_2812: Cytochrome-c oxidase [K02276; EC 7.1.1.9]
* GY4MC1_2811: cytochrome c oxidase, subunit IV [K02277; EC 7.1.1.9]
* GY4MC1_1282: glucosamine-6-phosphate isomerase [K02564; EC 3.5.99.6]
* GY4MC1_0535: FAD-dependent pyridine nucleotide-disulfide oxidoreductase [K03885; EC 1.6.5.9]
* GY4MC1_0541: FAD-dependent pyridine nucleotide-disulfide oxidoreductase [K03885; EC 1.6.5.9]
* GY4MC1_1369: Rieske (2Fe-2S) iron-sulfur domain protein [K03886; EC 7.1.1.8]
* GY4MC1_1370: Cytochrome b\/b6 domain protein [K03887; EC 7.1.1.8]
* GY4MC1_1371: Cytochrome b\/b6 domain protein [K03888; EC 7.1.1.8]
* GY4MC1_1393: penicillin-binding protein, 1A family [K05366; EC 2.4.99.28, 3.4.16.4]
* GY4MC1_0010: peptidase S11 D-alanyl-D-alanine carboxypeptidase 1 [K07258; EC 3.4.16.4]
* GY4MC1_1246: Serine-type D-Ala-D-Ala carboxypeptidase [K07258; EC 3.4.16.4]
* GY4MC1_1272: peptidase S11 D-alanyl-D-alanine carboxypeptidase 1 [K07258; EC 3.4.16.4]
* GY4MC1_1677: peptidase M15B and M15C DD-carboxypeptidase VanY\/endolysin [K07260; EC 3.4.17.14]
* GY4MC1_2782: stage V sporulation protein D [K08384]
* GY4MC1_2783: Peptidoglycan glycosyltransferase [K08724]
* GY4MC1_1422: DoxX family protein [K16937; EC 1.8.5.2]
* GY4MC1_3747: penicillin-binding protein, 1A family [K21464; EC 2.4.99.28, 3.4.16.4]
* GY4MC1_3113: 5-carboxymethyl-2-hydroxymuconate Delta-isomerase [K29029; EC 5.3.2.2]

## Modules complete in this genome
* Valine/isoleucine biosynthesis, pyruvate => valine / 2-oxobutanoate => isoleucine (M00019)
* Cysteine biosynthesis, serine => cysteine (M00021)
* Shikimate pathway, phosphoenolpyruvate + erythrose-4P => chorismate (M00022)
* Riboflavin biosynthesis, plants and bacteria, GTP => riboflavin/FMN/FAD (M00125)
* Tetrahydrofolate biosynthesis, GTP => THF (M00126)
* Histidine biosynthesis, PRPP => histidine (M00026)
* Ornithine biosynthesis, glutamate => ornithine (M00028)
* Pyrimidine degradation, uracil => beta-alanine, thymine => 3-aminoisobutanoate (M00046)
* De novo purine biosynthesis, PRPP + glutamine => IMP (M00048)
* Adenine ribonucleotide biosynthesis, IMP => ADP,ATP (M00049)
* Guanine ribonucleotide biosynthesis, IMP => GDP,GTP (M00050)
* Pyrimidine ribonucleotide biosynthesis, UMP => UDP/UTP,CDP/CTP (M00052)
* Deoxyribonucleotide biosynthesis, ADP/GDP/CDP/UDP => dATP/dGTP/dCTP/dUTP (M00053)
* Methionine salvage pathway (M00034)
* beta-Oxidation, acyl-CoA synthesis (M00086)
* Polyamine biosynthesis, arginine => agmatine => putrescine => spermidine (M00133)
* C1-unit interconversion, prokaryotes (M00140)
* Formaldehyde assimilation, ribulose monophosphate pathway (M00345)
* Citrate cycle, first carbon oxidation, oxaloacetate => 2-oxoglutarate (M00010)
* Citrate cycle, second carbon oxidation, 2-oxoglutarate => oxaloacetate (M00011)
* Glyoxylate cycle (M00012)
* Glycolysis, core module involving three-carbon compounds (M00002)
* Gluconeogenesis, oxaloacetate => fructose-6P (M00003)
* PRPP biosynthesis, ribose-5P => PRPP (M00005)
* Glycolysis (Embden-Meyerhof pathway), glucose => pyruvate (M00001)
* NAD biosynthesis, aspartate => quinolinate => NAD (M00115)
* Menaquinone biosynthesis, chorismate (+ polyprenyl-PP) => menaquinol (M00116)
* Pantothenate biosynthesis, valine/L-aspartate => pantothenate (M00119)
* Lysine biosynthesis, acetyl-DAP pathway, aspartate => lysine (M00525)
* Pentose phosphate pathway, non-oxidative phase, fructose-6P => ribose-5P (M00007)
* Proline biosynthesis, glutamate => proline (M00015)
* Methionine biosynthesis, aspartate => homoserine => methionine (M00017)
* Threonine biosynthesis, aspartate => homoserine => threonine (M00018)
* Coenzyme A biosynthesis, pantothenate => CoA (M00120)
* Cobalamin biosynthesis, cobyrinate a,c-diamide => cobalamin (M00122)
* Biotin biosynthesis, pimeloyl-ACP/CoA => biotin (M00123)
* Cytochrome bc1 complex respiratory unit (M00151)
* Cytochrome c oxidase, prokaryotes (M00155)
* UDP-Glc biosynthesis, Glc => UDP-Glc (M00549)
* Glycine cleavage system (M00621)
* Galactose degradation, Leloir pathway, galactose => alpha-D-glucose-1P (M00632)
* Cytochrome aa3-600 menaquinol oxidase (M00416)
* UDP-Gal biosynthesis, Gal => UDP-Gal (M00554)
* Isoleucine biosynthesis, threonine => 2-oxobutanoate => isoleucine (M00570)
* Catechol meta-cleavage, catechol => acetyl-CoA / 4-methylcatechol => propanoyl-CoA (M00569)
* F-type ATPase, prokaryotes and chloroplasts (M00157)
* Phosphate acetyltransferase-acetate kinase pathway, acetyl-CoA => acetate (M00579)
* Leucine biosynthesis, 2-oxoisovalerate => 2-oxoisocaproate (M00432)
* Fatty acid biosynthesis, initiation (M00082)
* Fatty acid biosynthesis, elongation (M00083)
* Pyruvate oxidation, pyruvate => acetyl-CoA (M00307)
* beta-Oxidation (M00087)
* Phosphatidylcholine (PC) biosynthesis, PE => PC (M00091)
* Phosphatidylethanolamine (PE) biosynthesis, PA => PS => PE (M00093)
* Arginine biosynthesis, ornithine => arginine (M00844)
* Siroheme biosynthesis, glutamyl-tRNA => siroheme (M00846)
* Glycogen biosynthesis, glucose-1P => glycogen/starch (M00854)
* Lipoic acid biosynthesis, animals and bacteria, octanoyl-ACP => dihydrolipoyl-H => dihydrolipoyl-E2 (M00883)
* Molybdenum cofactor biosynthesis, GTP => molybdenum cofactor (M00880)
* Proline degradation, proline => glutamate (M00970)
* Proline metabolism (M00972)
* Heme biosynthesis, bacteria, glutamyl-tRNA => coproporphyrin III => heme (M00926)
* UDP-GlcNAc biosynthesis, prokaryotes, Fru-6P => UDP-GlcNAc (M00909)
* Pyridoxal phosphate biosynthesis, R5P + glyceraldehyde-3P + glutamine => pyridoxal-P (M00916)
* Thiamine salvage pathway, HMP/HET => TMP (M00899)
* UDP-MurNAc biosynthesis, Fru-6P => UDP-MurNAc (M00995)
* PreQ1 biosynthesis, GTP => 7-Aminomethyl-7-deazaguanine (M00988)
* UDP-GlcA/GalA biosynthesis, UDP-Glc => UDP-GlcA => UDP-GalA (M00999)
* UDP-ManNAcA biosynthesis, UDP-GlcNAc => UDP-ManNAcA (M01014)
* GDP-Man biosynthesis, Fru-6P => GDP-Man (M01000)

## Related pathways
* Glycolysis / Gluconeogenesis; Citrate cycle (TCA cycle); Pentose phosphate pathway; Pentose and glucuronate interconversions; Fructose and mannose metabolism; Galactose metabolism; Ascorbate and aldarate metabolism; Fatty acid biosynthesis; Fatty acid degradation; Ubiquinone and other terpenoid-quinone biosynthesis; Oxidative phosphorylation; Arginine biosynthesis; Purine metabolism; Pyrimidine metabolism; Alanine, aspartate and glutamate metabolism; Glycine, serine and threonine metabolism; Monobactam biosynthesis; Cysteine and methionine metabolism; Valine, leucine and isoleucine degradation; Valine, leucine and isoleucine biosynthesis; Lysine biosynthesis; Lysine degradation; Arginine and proline metabolism; Carbapenem biosynthesis; Histidine metabolism; Tyrosine metabolism; Phenylalanine metabolism; Benzoate degradation; Furfural degradation; Tryptophan metabolism; Phenylalanine, tyrosine and tryptophan biosynthesis; Novobiocin biosynthesis; beta-Alanine metabolism; Taurine and hypotaurine metabolism; Selenocompound metabolism; Cyanoamino acid metabolism; D-Amino acid metabolism; Glutathione metabolism; Starch and sucrose metabolism; Other glycan degradation; Amino sugar and nucleotide sugar metabolism; Streptomycin biosynthesis; O-Antigen nucleotide sugar biosynthesis; O-Antigen repeat unit biosynthesis; Exopolysaccharide biosynthesis; Peptidoglycan biosynthesis; Teichoic acid biosynthesis; Glycerolipid metabolism; Inositol phosphate metabolism; Glycerophospholipid metabolism; alpha-Linolenic acid metabolism; Sphingolipid metabolism; Pyruvate metabolism; Dioxin degradation; Xylene degradation; Chloroalkane and chloroalkene degradation; Naphthalene degradation; Aminobenzoate degradation; Glyoxylate and dicarboxylate metabolism; Nitrotoluene degradation; Propanoate metabolism; Styrene degradation; Butanoate metabolism; C5-Branched dibasic acid metabolism; One carbon pool by folate; Methane metabolism; Carbon fixation by Calvin cycle; Other carbon fixation pathways; Thiamine metabolism; Riboflavin metabolism; Vitamin B6 metabolism; Nicotinate and nicotinamide metabolism; Pantothenate and CoA biosynthesis; Biotin metabolism; Lipoic acid metabolism; Folate biosynthesis; Porphyrin metabolism; Terpenoid backbone biosynthesis; Pinene, camphor and geraniol degradation; Nitrogen metabolism; Sulfur metabolism; Caprolactam degradation; Biosynthesis of various plant secondary metabolites; Biosynthesis of siderophore group nonribosomal peptides
